AGORA2 Escherichia coli MP020980 1: Tyrosine metabolism
Organism: Escherichia coli MP020980 1
18 reactions and 29 genes.

1. 3, 4-Dihydroxyphenylethyleneglycol:NAD+ Oxidoreductase (34DHOXPEGOX), EC 1.1.1.1
   3,4-Dihydroxymandelaldehyde + H+ + NADH <-> 3,4-Dihydroxyphenylethyleneglycol + NAD+  (cytosol)
   Genes: WP_000855625.1 or ECMP0209801_RS10915 or ECMP0209801_RS04730 or ECMP0209801_RS23530 or WP_000737352.1 or ECMP0209801_RS09820 or ECMP0209801_RS27265

2. 3-Hydroxyphenylacetate,NADH:oxygen oxidoreductase (3-hydroxylating) (3HPHACOX), EC 1.14.13.3
   3-Hydroxyphenylacetate + H+ + NADH + O2 -> (3,4-dihydroxyphenyl)acetate + H2O + NAD+  (cytosol)
   Genes: ECMP0209801_RS02310

3. 3,4-dihydroxyphenylacetate 2,3-dioxygenase (DHPDO), EC 1.13.11.15
   (3,4-dihydroxyphenyl)acetate + O2 -> 5-Carboxymethyl-2-hydroxymuconate semialdehyde + H+  (cytosol)
   Genes: (WP_000516990.1 or ECMP0209801_RS02340) or (WP_000516990.1 or ECMP0209801_RS02340)

4. 4 carboxy 2 hydroxymuconate 6 semialdehyde dehydrogenase (4C2HM6SADH), EC 1.1.1.312
   5-Carboxymethyl-2-hydroxymuconate semialdehyde + H2O + NAD+ -> 5-Carboxymethyl-2-hydroxymuconate + 2 H+ + NADH  (cytosol)
   Genes: ECMP0209801_RS02345 or WP_000757510.1

5. 5 carboxymethyl 2 hydroxymuconate delta isomerase (5CM2HMUDI), EC 5.3.3.10
   5-Carboxymethyl-2-hydroxymuconate <-> 5-Carboxy-2-oxohept-3-enedioate  (cytosol)
   Genes: ECMP0209801_RS02335

6. 5 carboxy 2 oxohept 3 enedioate decarboxylation (5C2O3EDDC), EC 4.1.1.68
   5-Carboxy-2-oxohept-3-enedioate + H+ -> 2-Hydroxyhepta-2-4-dienedioate + CO2  (cytosol)
   Genes: ECMP0209801_RS02350

7. 2-hydroxyhepta-2,4-diene-1,7-dioate isomerase (HHDDI), EC 4.1.1.68
   2-Hydroxyhepta-2-4-dienedioate <-> 2-Oxohept-3-ene-1,7-dioate  (cytosol)
   Genes: WP_000679075.1 or ECMP0209801_RS02350

8. 2-oxo-hept-3-ene-1,7-dioate hydratase (OHEDH), EC 4.2.1.-
   2-Oxohept-3-ene-1,7-dioate + H2O -> 2,4-Dihydroxyhept-2-enedioate  (cytosol)
   Genes: ECMP0209801_RS02330 or WP_001462041.1

9. 2,4-dihydroxyhept-2-ene-1,7-dioic acid aldolase (DHEDAA), EC 4.1.2.52
   2,4-Dihydroxyhept-2-enedioate -> Pyruvate + Succinic semialdehyde  (cytosol)
   Genes: ECMP0209801_RS02325

10. Arogenate dehydrogenase (NAD+) (L_AROND), EC 1.3.1.43
   L-Arogenate + NAD+ <-> CO2 + NADH + L-tyrosine  (cytosol)
   Genes: 1125638.3.3315_10_23.peg

11. 2-iminoacetate synthase (2IMZS)
   S-Adenosyl-L-methionine + NADPH + L-tyrosine <-> 5-Deoxyadenosine + H+ + Iminoglycine + L-methionine + NADP+ + p-Cresol  (cytosol)
   Genes: 1125638.3.5026.peg

12. Tyrosine Transaminase (TYRTA), EC 2.6.1.1, 2.6.1.5, 2.6.1.57, 2.6.1.9
   2-Oxoglutarate + L-tyrosine <-> 3-(4-hydroxyphenyl)pyruvate + L-glutamate  (cytosol)
   Genes: 1125638.3.1449_21.peg or 1125638.3.2681_20.peg or 1125638.3.410_21.peg or 1125638.3.5129_16.peg

13. 4-Hydroxyphenylpyruvate:oxygen oxidoreductase (decarboxylating) (34HPPORdc)
   2 3-(4-hydroxyphenyl)pyruvate + O2 -> 2 4-hydroxyphenylacetate + 2 CO2  (cytosol)
   Genes: WP_000815352.1

14. 4-hydroxyphenylacetate,nadh[c]:oxygen oxidoreductase (3-hydroxylating) (4HP34DHPD), EC 1.14.13.3
   4-hydroxyphenylacetate + H+ + NADH + O2 -> (3,4-dihydroxyphenyl)acetate + H2O + NAD+  (cytosol)
   Genes: ECMP0209801_RS02310

15. 3-Maleylpyruvate cis-trans-isomerase (MPTI)
   Maleylpyruvate <-> 3-Fumarylpyruvate  (cytosol)
   Genes: WP_001402067.1 or WP_000861334.1

16. prephenate dehydrogenase (PPND), EC 1.3.1.12
   NAD+ + Prephenate -> 3-(4-hydroxyphenyl)pyruvate + CO2 + NADH  (cytosol)
   Genes: 1125638.3.3315_10_23.peg

17. PrephenateNADP+ oxidoreductase(decarboxylating) (PPND2), EC 1.3.1.13
   NADP+ + Prephenate -> 3-(4-hydroxyphenyl)pyruvate + CO2 + NADPH  (cytosol)
   Genes: ECMP0209801_RS16975

18. Tyramine:Oxygen Oxidoreductase (Deaminating) (Flavin-Containing) (Cytosol) (TYROXDAc), EC 1.4.3.21, 1.4.3.4, 1.4.9.2, 1.4.99.4
   H2O + O2 + Tyramine -> (4-hydroxyphenyl)acetaldehyde + Hydrogen peroxide + Ammonium  (cytosol)
   Genes: ECMP0209801_RS10455

Genes: 1125638.3.5026.peg, WP_000855625.1, ECMP0209801_RS10915, ECMP0209801_RS04730, ECMP0209801_RS23530, WP_000737352.1, ECMP0209801_RS09820, ECMP0209801_RS27265, WP_000815352.1, ECMP0209801_RS02310, ECMP0209801_RS02345, WP_000757510.1, ECMP0209801_RS02350, ECMP0209801_RS02335, ECMP0209801_RS02325, WP_000516990.1, ECMP0209801_RS02340, WP_000679075.1, 1125638.3.3315_10_23.peg, WP_001402067.1, WP_000861334.1, ECMP0209801_RS02330, WP_001462041.1, ECMP0209801_RS16975, ECMP0209801_RS10455, 1125638.3.1449_21.peg, 1125638.3.2681_20.peg, 1125638.3.410_21.peg, 1125638.3.5129_16.peg